# Nucleotide metabolism - Yersinia canariae
KEGG pathway yca01232
Organism: Yersinia canariae (Prokaryotes > Bacteria > Enterobacteria > Yersinia)
Derived from the reference map by orthology, which does not show that the pathway is active here.
Only part of this genome's gene assignments is listed here.
Class: Pathway map

Deoxyribonucleotide biosynthesis, ADP/GDP/CDP/UDP => dATP/dGTP/dCTP/dUTP (module M00053, complete in this genome)
(1) ADP => dADP. dADP + Thioredoxin disulfide + H2O <=> Thioredoxin + ADP (R02017, EC 1.17.4.1). Catalysed by ribonucleoside-diphosphate reductase alpha chain: nrdE (F0T03_05150), nrdA (F0T03_07845); ribonucleoside-diphosphate reductase beta chain: nrdF (F0T03_05145), nrdB (F0T03_07840).
(2) dADP <=> dATP. ATP + dADP <=> ADP + dATP (R01137, EC 2.7.4.6). Catalysed by nucleoside-diphosphate kinase: F0T03_05805.
(3) New starting compound: GDP => dGDP. dGDP + Thioredoxin disulfide + H2O <=> GDP + Thioredoxin (R02019, EC 1.17.4.1). Catalysed by ribonucleoside-diphosphate reductase alpha chain: nrdE, nrdA; ribonucleoside-diphosphate reductase beta chain: nrdF, nrdB.
(4) dGDP <=> dGTP. ATP + dGDP <=> ADP + dGTP (R01857, EC 2.7.4.6). Catalysed by nucleoside-diphosphate kinase: F0T03_05805.
(5) New starting compound: CDP => dCDP. dCDP + Thioredoxin disulfide + H2O <=> Thioredoxin + CDP (R02024, EC 1.17.4.1). Catalysed by ribonucleoside-diphosphate reductase alpha chain: nrdE, nrdA; ribonucleoside-diphosphate reductase beta chain: nrdF, nrdB.
(6) dCDP <=> dCTP. ATP + dCDP <=> ADP + dCTP (R02326, EC 2.7.4.6). Catalysed by nucleoside-diphosphate kinase: F0T03_05805.
(7) New starting compound: UDP <=> dUDP. dUDP + Thioredoxin disulfide + H2O <=> Thioredoxin + UDP (R02018, EC 1.17.4.1). Catalysed by ribonucleoside-diphosphate reductase alpha chain: nrdE, nrdA; ribonucleoside-diphosphate reductase beta chain: nrdF, nrdB.
(8) dUDP <=> dUTP. ATP + dUDP <=> ADP + dUTP (R02331, EC 2.7.4.6). Catalysed by nucleoside-diphosphate kinase: F0T03_05805.

Guanine ribonucleotide biosynthesis, IMP => GDP,GTP (module M00050, complete in this genome)
(1) IMP => Xanthosine 5'-phosphate. IMP + NAD+ + H2O <=> Xanthosine 5'-phosphate + NADH + H+ (R01130, EC 1.1.1.205). Catalysed by IMP dehydrogenase: guaB (F0T03_05870).
(2) Xanthosine 5'-phosphate => GMP. ATP + Xanthosine 5'-phosphate + Ammonia <=> AMP + Diphosphate + GMP (R01230, EC 6.3.5.2). Catalysed by GMP synthase (glutamine-hydrolysing): guaA (F0T03_05875). Alternatively: ATP + Xanthosine 5'-phosphate + L-Glutamine + H2O <=> AMP + Diphosphate + GMP + L-Glutamate (R01231, EC 6.3.5.2). Catalysed by GMP synthase (glutamine-hydrolysing): guaA.
(3) GMP <=> GDP. ATP + GMP <=> ADP + GDP (R00332, EC 2.7.4.8). Catalysed by guanylate kinase: F0T03_00250.
(4) GDP <=> GTP. ATP + GDP <=> ADP + GTP (R00330, EC 2.7.4.6). Catalysed by nucleoside-diphosphate kinase: F0T03_05805.

Pyrimidine ribonucleotide biosynthesis, UMP => UDP/UTP,CDP/CTP (module M00052, complete in this genome)
(1) UMP <=> UDP. ATP + UMP <=> ADP + UDP (R00158, EC 2.7.4.22). Catalysed by uridylate kinase: pyrH (F0T03_17030).
(2) UDP <=> UTP. ATP + UDP <=> ADP + UTP (R00156, EC 2.7.4.6). Catalysed by nucleoside-diphosphate kinase: F0T03_05805.
(3) UTP => CTP. ATP + UTP + Ammonia <=> ADP + Orthophosphate + CTP (R00571, EC 6.3.4.2). Catalysed by CTP synthase: pyrG (F0T03_04310). Alternatively: ATP + UTP + L-Glutamine + H2O <=> ADP + Orthophosphate + CTP + L-Glutamate (R00573, EC 6.3.4.2). Catalysed by CTP synthase: pyrG.
(4) CTP <=> CDP. ATP + CDP <=> ADP + CTP (R00570, EC 2.7.4.6). Catalysed by nucleoside-diphosphate kinase: F0T03_05805.

Adenine ribonucleotide biosynthesis, IMP => ADP,ATP (module M00049, complete in this genome)
(1) IMP => N6-(1,2-Dicarboxyethyl)-AMP. GTP + IMP + L-Aspartate <=> GDP + Orthophosphate + N6-(1,2-Dicarboxyethyl)-AMP (R01135, EC 6.3.4.4). Catalysed by adenylosuccinate synthase: F0T03_02480.
(2) N6-(1,2-Dicarboxyethyl)-AMP => AMP. N6-(1,2-Dicarboxyethyl)-AMP <=> Fumarate + AMP (R01083, EC 4.3.2.2). Catalysed by adenylosuccinate lyase: purB (F0T03_09175).
(3) AMP <=> ADP. ATP + AMP <=> 2 ADP (R00127, EC 2.7.4.3). Catalysed by adenylate kinase: F0T03_16065.
(4) ADP <=> ATP. ATP + NDP <=> ADP + Nucleoside triphosphate (R00331, EC 2.7.4.6). Catalysed by nucleoside-diphosphate kinase: F0T03_05805.

Pyrimidine deoxyribonucleotide biosynthesis, UDP => dTTP (module M00938, complete in this genome)
(1) UDP <=> dUDP. Reaction R02018 (nrdE, nrdA, nrdF, nrdB), as in step 7 of module M00053.
(2) dUDP <=> dUTP. Reaction R02331 (F0T03_05805), as in step 8 of module M00053.
(3) dUTP => dUMP. Reaction R02100.
(4) dUMP => dTMP. dUMP + 5,10-Methylenetetrahydrofolate <=> Dihydrofolate + dTMP (R02101, EC 2.1.1.45). Catalysed by thymidylate synthase: thyA (F0T03_17210).
(5) dTMP => dTDP. Reaction R02094.
(6) dTDP <=> dTTP. ATP + dTDP <=> ADP + dTTP (R02093, EC 2.7.4.6). Catalysed by nucleoside-diphosphate kinase: F0T03_05805.

Adenine ribonucleotide degradation, AMP => Urate (module M00958, partly present)
(1) AMP => IMP. Reaction R00181.
(2) IMP => Inosine. IMP + H2O <=> Inosine + Orthophosphate (R01126, EC 3.1.3.5, 3.1.3.-). Catalysed by 5'-nucleotidase: F0T03_15545; 5'/3'-nucleotidase: surE (F0T03_04420); 5'-nucleotidase / UDP-sugar diphosphatase: F0T03_15990; GMP/IMP 5'-nucleotidase: F0T03_20740.
(3) From the substrate of step 1: AMP => Adenosine. AMP + H2O <=> Adenosine + Orthophosphate (R00183, EC 3.1.3.5). Catalysed by 5'-nucleotidase: F0T03_15545; 5'/3'-nucleotidase: surE; 5'-nucleotidase / UDP-sugar diphosphatase: F0T03_15990.
(4) Adenosine => Inosine. Adenosine + H2O <=> Inosine + Ammonia (R01560, EC 3.5.4.4). Catalysed by adenosine deaminase: F0T03_10960; purine-nucleoside/S-methyl-5'-thioadenosine phosphorylase / adenosine deaminase: pgeF (F0T03_05045).
(5) Inosine <=> Hypoxanthine. Inosine + Orthophosphate <=> Hypoxanthine + alpha-D-Ribose 1-phosphate (R01863, EC 2.4.2.1). Catalysed by purine-nucleoside phosphorylase: deoD (F0T03_03490); purine-nucleoside/S-methyl-5'-thioadenosine phosphorylase / adenosine deaminase: pgeF; purine/pyrimidine-nucleoside phosphorylase: ppnP (F0T03_16520).
(6) Hypoxanthine => Xanthine. Reaction R01768 or R01769.
(7) Xanthine => Urate. Reaction R02103 or R02107.

Guanine ribonucleotide degradation, GMP => Urate (module M00959, partly present)
(1) GMP => Guanosine. GMP + H2O <=> Guanosine + Orthophosphate (R01227, EC 3.1.3.5, 3.1.3.-). Catalysed by 5'-nucleotidase: F0T03_15545; 5'/3'-nucleotidase: surE; 5'-nucleotidase / UDP-sugar diphosphatase: F0T03_15990; GMP/IMP 5'-nucleotidase: F0T03_20740.
(2) Guanosine <=> Guanine. Guanosine + Orthophosphate <=> Guanine + alpha-D-Ribose 1-phosphate (R02147, EC 2.4.2.1). Catalysed by purine-nucleoside phosphorylase: deoD; purine-nucleoside/S-methyl-5'-thioadenosine phosphorylase / adenosine deaminase: pgeF; purine/pyrimidine-nucleoside phosphorylase: ppnP.
(3) Guanine => Xanthine. Reaction R01676.
(4) Xanthine => Urate. Reaction R02103 or R02107.

Further reactions
  AMP => Adenine. AMP + H2O <=> Adenine + D-Ribose 5-phosphate (R00182, EC 3.2.2.4). Catalysed by AMP nucleosidase: F0T03_10790; pyrimidine/purine-5'-nucleotide nucleosidase: F0T03_17095.
  Adenine <=> AMP. AMP + Diphosphate <=> Adenine + 5-Phospho-alpha-D-ribose 1-diphosphate (R00190, EC 2.4.2.7). Catalysed by adenine phosphoribosyltransferase: F0T03_16090.
  Hypoxanthine => IMP. IMP + Diphosphate <=> Hypoxanthine + 5-Phospho-alpha-D-ribose 1-diphosphate (R01132, EC 2.4.2.8). Catalysed by hypoxanthine phosphoribosyltransferase: F0T03_04150.
  GMP => IMP. IMP + Ammonia + NADP+ <=> GMP + NADPH + H+ (R01134, EC 1.7.1.7). Catalysed by GMP reductase: F0T03_04030.
  dGTP => Deoxyguanosine. dGTP + H2O <=> Deoxyguanosine + Triphosphate (R01856, EC 3.1.5.1). Catalysed by dGTPase: F0T03_04280.
  dGMP => Deoxyguanosine. dGMP + H2O <=> Deoxyguanosine + Orthophosphate (R01968, EC 3.1.3.5, 3.1.3.89). Catalysed by 5'-nucleotidase: F0T03_15545; 5'/3'-nucleotidase: surE; 5'-nucleotidase: F0T03_06495, F0T03_12825; 5'-deoxynucleotidase: F0T03_07635; 5'-nucleotidase / UDP-sugar diphosphatase: F0T03_15990.
  Deoxyguanosine <=> Guanine. Deoxyguanosine + Orthophosphate <=> Guanine + 2-Deoxy-D-ribose 1-phosphate (R01969, EC 2.4.2.1). Catalysed by purine-nucleoside phosphorylase: deoD.
  Guanine => GMP. GMP + Diphosphate <=> Guanine + 5-Phospho-alpha-D-ribose 1-diphosphate (R01229, EC 2.4.2.22, 2.4.2.8). Catalysed by hypoxanthine phosphoribosyltransferase: F0T03_04150; xanthine phosphoribosyltransferase: F0T03_16625.
  dGMP <=> dGDP. ATP + dGMP <=> ADP + dGDP (R02090, EC 2.7.4.8). Catalysed by guanylate kinase: F0T03_00250.
  CMP => Cytosine. CMP + H2O <=> Cytosine + D-Ribose 5-phosphate (R00510, EC 3.2.2.10). Catalysed by pyrimidine/purine-5'-nucleotide nucleosidase: F0T03_17095.
  UMP => Uridine. UMP + H2O <=> Uridine + Orthophosphate (R00963, EC 3.1.3.5). Catalysed by 5'-nucleotidase: F0T03_15545; 5'/3'-nucleotidase: surE; 5'-nucleotidase / UDP-sugar diphosphatase: F0T03_15990.
  UMP => Uracil. UMP + H2O <=> Uracil + D-Ribose 5-phosphate (R12955, EC 3.2.2.10). Catalysed by pyrimidine/purine-5'-nucleotide nucleosidase: F0T03_17095.
  Uridine => Uracil. Uridine + H2O <=> Uracil + D-Ribose (R01080, EC 3.2.2.3, 3.2.2.8). Catalysed by pyrimidine-specific ribonucleoside hydrolase: rihA (F0T03_15640).
  Uridine <=> Uracil. Uridine + Orthophosphate <=> Uracil + alpha-D-Ribose 1-phosphate (R01876, EC 2.4.2.2). Catalysed by purine/pyrimidine-nucleoside phosphorylase: ppnP.
  CMP => Cytidine. CMP + H2O <=> Cytidine + Orthophosphate (R00511, EC 3.1.3.5). Catalysed by 5'-nucleotidase: F0T03_15545; 5'/3'-nucleotidase: surE; 5'-nucleotidase / UDP-sugar diphosphatase: F0T03_15990.
  Cytidine => Uridine. Cytidine + H2O <=> Uridine + Ammonia (R01878, EC 3.5.4.5). Catalysed by cytidine deaminase: cdd (F0T03_14350).
  Cytidine => Cytosine. Cytidine + H2O <=> Cytosine + D-Ribose (R02137, EC 3.2.2.8). Catalysed by pyrimidine-specific ribonucleoside hydrolase: rihA.
  Cytidine <=> Cytosine. Cytidine + Orthophosphate <=> Cytosine + alpha-D-Ribose 1-phosphate (R02296, EC 2.4.2.2). Catalysed by purine/pyrimidine-nucleoside phosphorylase: ppnP.
  dUMP => Deoxyuridine. dUMP + H2O <=> Deoxyuridine + Orthophosphate (R02102, EC 3.1.3.5, 3.1.3.89). Catalysed by 5'-nucleotidase: F0T03_15545; 5'/3'-nucleotidase: surE; 5'-nucleotidase: F0T03_06495, F0T03_12825; 5'-deoxynucleotidase: F0T03_07635; 5'-nucleotidase / UDP-sugar diphosphatase: F0T03_15990.
  dCMP => Deoxycytidine. dCMP + H2O <=> Deoxycytidine + Orthophosphate (R01664, EC 3.1.3.5, 3.1.3.89). Catalysed by 5'-nucleotidase: F0T03_15545; 5'/3'-nucleotidase: surE; 5'-nucleotidase: F0T03_06495, F0T03_12825; 5'-deoxynucleotidase: F0T03_07635; 5'-nucleotidase / UDP-sugar diphosphatase: F0T03_15990.
  Deoxycytidine => Deoxyuridine. Deoxycytidine + H2O <=> Deoxyuridine + Ammonia (R02485, EC 3.5.4.5). Catalysed by cytidine deaminase: cdd.
  dTMP => Thymidine. dTMP + H2O <=> Thymidine + Orthophosphate (R01569, EC 3.1.3.5, 3.1.3.89). Catalysed by 5'-nucleotidase: F0T03_15545; 5'/3'-nucleotidase: surE; 5'-nucleotidase: F0T03_06495, F0T03_12825; 5'-deoxynucleotidase: F0T03_07635; 5'-nucleotidase / UDP-sugar diphosphatase: F0T03_15990.
  dTMP => Thymine. dTMP + H2O <=> Thymine + 2-Deoxy-D-ribose 1-phosphate (R12956, EC 3.2.2.10). Catalysed by pyrimidine/purine-5'-nucleotide nucleosidase: F0T03_17095.
  Thymidine <=> Thymine. Thymidine + Orthophosphate <=> Thymine + 2-Deoxy-D-ribose 1-phosphate (R01570, EC 2.4.2.2, 2.4.2.4). Catalysed by thymidine phosphorylase: deoA (F0T03_03480); purine/pyrimidine-nucleoside phosphorylase: ppnP.
  dTTP => dTMP. dTTP + H2O <=> dTMP + Diphosphate (R11323, EC 3.6.1.9). Catalysed by nucleoside triphosphate diphosphatase: mazG (F0T03_04305).
  Inosine <=> IMP. ATP + Inosine <=> ADP + IMP (R01131, EC 2.7.1.73). Catalysed by inosine kinase: F0T03_16010.
  Adenosine <=> Adenine. Adenosine + Orthophosphate <=> Adenine + alpha-D-Ribose 1-phosphate (R01561, EC 2.4.2.1). Catalysed by purine-nucleoside phosphorylase: deoD; purine-nucleoside/S-methyl-5'-thioadenosine phosphorylase / adenosine deaminase: pgeF; purine/pyrimidine-nucleoside phosphorylase: ppnP.
  Xanthine => Xanthosine 5'-phosphate. Xanthosine 5'-phosphate + Diphosphate <=> Xanthine + 5-Phospho-alpha-D-ribose 1-diphosphate (R02142, EC 2.4.2.22, 2.4.2.8). Catalysed by hypoxanthine phosphoribosyltransferase: F0T03_04150; xanthine phosphoribosyltransferase: F0T03_16625.
  Xanthosine 5'-phosphate => Xanthosine. Xanthosine 5'-phosphate + H2O <=> Xanthosine + Orthophosphate (R02719, EC 3.1.3.5). Catalysed by 5'-nucleotidase: F0T03_15545; 5'/3'-nucleotidase: surE; 5'-nucleotidase / UDP-sugar diphosphatase: F0T03_15990.
  Xanthosine <=> Xanthine. Xanthosine + Orthophosphate <=> Xanthine + alpha-D-Ribose 1-phosphate (R02297, EC 2.4.2.1). Catalysed by purine-nucleoside phosphorylase: deoD; purine/pyrimidine-nucleoside phosphorylase: ppnP.
  ATP => AMP. ATP + H2O <=> AMP + Diphosphate (R00087, EC 3.6.1.9). Catalysed by nucleoside triphosphate diphosphatase: mazG.
  ATP => dATP. ATP + Formate <=> dATP + CO2 + H2O (R11634, EC 1.1.98.6). Catalysed by ribonucleoside-triphosphate reductase (formate): nrdD (F0T03_02960).
  GTP => GMP. GTP + H2O <=> GMP + Diphosphate (R00426, EC 3.6.1.9). Catalysed by nucleoside triphosphate diphosphatase: mazG.
  GTP => dGTP. GTP + Formate <=> dGTP + CO2 + H2O (R11633, EC 1.1.98.6). Catalysed by ribonucleoside-triphosphate reductase (formate): nrdD.
  UTP => UMP. UTP + H2O <=> UMP + Diphosphate (R00662, EC 3.6.1.9). Catalysed by nucleoside triphosphate diphosphatase: mazG.
  UTP => dUTP. UTP + Formate <=> dUTP + CO2 + H2O (R11635, EC 1.1.98.6). Catalysed by ribonucleoside-triphosphate reductase (formate): nrdD.
  CTP => CMP. CTP + H2O <=> CMP + Diphosphate (R00515, EC 3.6.1.9). Catalysed by nucleoside triphosphate diphosphatase: mazG.
  CTP => dCTP. CTP + Formate <=> dCTP + CO2 + H2O (R11636, EC 1.1.98.6). Catalysed by ribonucleoside-triphosphate reductase (formate): nrdD.
  Guanosine <=> GMP. ATP + Guanosine <=> ADP + GMP (R01228, EC 2.7.1.73). Catalysed by inosine kinase: F0T03_16010.
  XTP => Xanthosine 5'-phosphate. XTP + H2O <=> Xanthosine 5'-phosphate + Diphosphate (R02720, EC 3.6.1.66). Catalysed by XTP/dITP diphosphohydrolase: F0T03_17765.
  dIDP <=> dITP. ATP + dIDP <=> ADP + dITP (R03530, EC 2.7.4.6). Catalysed by nucleoside-diphosphate kinase: F0T03_05805.
  dITP => 2'-Deoxyinosine 5'-phosphate. dITP + H2O <=> 2'-Deoxyinosine 5'-phosphate + Diphosphate (R03531, EC 3.6.1.66). Catalysed by XTP/dITP diphosphohydrolase: F0T03_17765.
  2'-Deoxyinosine 5'-phosphate => Deoxyinosine. 2'-Deoxyinosine 5'-phosphate + H2O <=> Deoxyinosine + Orthophosphate (R12958, EC 3.1.3.5, 3.1.3.89). Catalysed by 5'-nucleotidase: F0T03_15545; 5'/3'-nucleotidase: surE; 5'-nucleotidase: F0T03_06495, F0T03_12825; 5'-deoxynucleotidase: F0T03_07635; 5'-nucleotidase / UDP-sugar diphosphatase: F0T03_15990.
  Deoxyinosine <=> Hypoxanthine. Deoxyinosine + Orthophosphate <=> Hypoxanthine + 2-Deoxy-D-ribose 1-phosphate (R02748, EC 2.4.2.1). Catalysed by purine-nucleoside phosphorylase: deoD.
  XTP => XDP. XTP + H2O <=> XDP + Orthophosphate (R12589, EC 3.6.1.73). Catalysed by inosine/xanthosine triphosphatase: yjjX (F0T03_03560).
  ITP => IDP. ITP + H2O <=> IDP + Orthophosphate (R00719, EC 3.6.1.73). Catalysed by inosine/xanthosine triphosphatase: yjjX.
  IDP <=> ITP. ATP + IDP <=> ADP + ITP (R00722, EC 2.7.4.6). Catalysed by nucleoside-diphosphate kinase: F0T03_05805.
  dAMP <=> dADP. ATP + dAMP <=> ADP + dADP (R01547, EC 2.7.4.3). Catalysed by adenylate kinase: F0T03_16065.
  dAMP => Deoxyadenosine. dAMP + H2O <=> Deoxyadenosine + Orthophosphate (R02088, EC 3.1.3.5, 3.1.3.89). Catalysed by 5'-nucleotidase: F0T03_15545; 5'/3'-nucleotidase: surE; 5'-nucleotidase: F0T03_06495, F0T03_12825; 5'-deoxynucleotidase: F0T03_07635; 5'-nucleotidase / UDP-sugar diphosphatase: F0T03_15990.
  Deoxyadenosine => Deoxyinosine. Deoxyadenosine + H2O <=> Deoxyinosine + Ammonia (R02556, EC 3.5.4.4). Catalysed by adenosine deaminase: F0T03_10960.
  Deoxyadenosine <=> Adenine. Deoxyadenosine + Orthophosphate <=> Adenine + 2-Deoxy-D-ribose 1-phosphate (R02557, EC 2.4.2.1). Catalysed by purine-nucleoside phosphorylase: deoD.

Modules complete in this genome
  Adenine ribonucleotide biosynthesis, IMP => ADP,ATP (M00049)
  Guanine ribonucleotide biosynthesis, IMP => GDP,GTP (M00050)
  Pyrimidine ribonucleotide biosynthesis, UMP => UDP/UTP,CDP/CTP (M00052)
  Deoxyribonucleotide biosynthesis, ADP/GDP/CDP/UDP => dATP/dGTP/dCTP/dUTP (M00053)
  Pyrimidine deoxyribonucleotide biosynthesis, UDP => dTTP (M00938)
